One subsystem of AGORA2 Escherichia coli 5 0959, a genome-scale metabolic model of Escherichia coli 5 0959, version 2.01: 19 reactions and 31 genes.

1. 3, 4-Dihydroxyphenylethyleneglycol:NAD+ Oxidoreductase, EC 1.1.1.1
   3,4-Dihydroxymandelaldehyde + proton + Nicotinamide adenine dinucleotide - reduced <=> 3,4-Dihydroxyphenylethyleneglycol + Nicotinamide adenine dinucleotide  (cytosol)
   Genes: EC50959_RS09865 or WP_024026098.1 or WP_000737334.1 or EC50959_RS02845 or EC50959_RS21105 or EC50959_RS01295 or EC50959_RS14425 or EC50959_RS22550

2. 3-Hydroxyphenylacetate,NADH:oxygen oxidoreductase (3-hydroxylating), EC 1.14.13.3
   3-Hydroxyphenylacetate + proton + Nicotinamide adenine dinucleotide - reduced + O2 => (3,4-dihydroxyphenyl)acetate + Water + Nicotinamide adenine dinucleotide  (cytosol)
   Genes: EC50959_RS10140

3. 3,4-dihydroxyphenylacetate 2,3-dioxygenase, EC 1.13.11.15
   (3,4-dihydroxyphenyl)acetate + O2 => 5-Carboxymethyl-2-hydroxymuconate semialdehyde + proton  (cytosol)
   Genes: (WP_000516998.1 or EC50959_RS10170) or (EC50959_RS10170 or WP_000516998.1)

4. 4 carboxy 2 hydroxymuconate 6 semialdehyde dehydrogenase, EC 1.1.1.312
   5-Carboxymethyl-2-hydroxymuconate semialdehyde + Water + Nicotinamide adenine dinucleotide => 5-Carboxymethyl-2-hydroxymuconate + 2 proton + Nicotinamide adenine dinucleotide - reduced  (cytosol)
   Genes: EC50959_RS10175 or WP_000757512.1

5. 5 carboxymethyl 2 hydroxymuconate delta isomerase, EC 5.3.3.10
   5-Carboxymethyl-2-hydroxymuconate <=> 5-Carboxy-2-oxohept-3-enedioate  (cytosol)
   Genes: EC50959_RS10165

6. 5 carboxy 2 oxohept 3 enedioate decarboxylation, EC 4.1.1.68
   5-Carboxy-2-oxohept-3-enedioate + proton => 2-Hydroxyhepta-2-4-dienedioate + Carbon dioxide  (cytosol)
   Genes: EC50959_RS10180

7. 2-hydroxyhepta-2,4-diene-1,7-dioate isomerase, EC 4.1.1.68
   2-Hydroxyhepta-2-4-dienedioate <=> 2-Oxohept-3-ene-1,7-dioate  (cytosol)
   Genes: EC50959_RS10180 or WP_000679085.1

8. 2-oxo-hept-3-ene-1,7-dioate hydratase, EC 4.2.1.-
   2-Oxohept-3-ene-1,7-dioate + Water => 2,4-Dihydroxyhept-2-enedioate  (cytosol)
   Genes: WP_000459750.1 or EC50959_RS10160

9. 2,4-dihydroxyhept-2-ene-1,7-dioic acid aldolase, EC 4.1.2.52
   2,4-Dihydroxyhept-2-enedioate => Pyruvate + Succinic semialdehyde  (cytosol)
   Genes: EC50959_RS10155

10. Arogenate dehydrogenase (NAD+), EC 1.3.1.43
   L-Arogenate + Nicotinamide adenine dinucleotide <=> Carbon dioxide + Nicotinamide adenine dinucleotide - reduced + L-tyrosine  (cytosol)
   Genes: 869684.5.3558_10_23.peg

11. 2-iminoacetate synthase
   S-Adenosyl-L-methionine + Nicotinamide adenine dinucleotide phosphate - reduced + L-tyrosine <=> 5-Deoxyadenosine + proton + Iminoglycine + L-methionine + Nicotinamide adenine dinucleotide phosphate + p-Cresol  (cytosol)
   Genes: 869684.5.488.peg

12. Tyrosine Transaminase, EC 2.6.1.1, 2.6.1.5, 2.6.1.57, 2.6.1.9
   2-Oxoglutarate + L-tyrosine <=> 3-(4-hydroxyphenyl)pyruvate + L-glutamate  (cytosol)
   Genes: 869684.5.2953_21.peg or 869684.5.3088_16.peg or 869684.5.3280_21.peg or 869684.5.4205_20.peg or 869684.5.4892_21.peg

13. 4-Hydroxyphenylpyruvate:Oxygen Oxidoreductase, EC 1.13.11.27
   3-(4-hydroxyphenyl)pyruvate + O2 => Carbon dioxide + homogentisate  (cytosol)
   Genes: EC50959_RS09570 or EC50959_RS09570

14. 4-Hydroxyphenylpyruvate:oxygen oxidoreductase (decarboxylating)
   2 3-(4-hydroxyphenyl)pyruvate + O2 => 2 4-hydroxyphenylacetate + 2 Carbon dioxide  (cytosol)
   Genes: WP_000815362.1

15. 4-hydroxyphenylacetate,nadh[c]:oxygen oxidoreductase (3-hydroxylating), EC 1.14.13.3
   4-hydroxyphenylacetate + proton + Nicotinamide adenine dinucleotide - reduced + O2 => (3,4-dihydroxyphenyl)acetate + Water + Nicotinamide adenine dinucleotide  (cytosol)
   Genes: EC50959_RS10140

16. 3-Maleylpyruvate cis-trans-isomerase
   Maleylpyruvate <=> 3-Fumarylpyruvate  (cytosol)
   Genes: WP_000861333.1

17. prephenate dehydrogenase, EC 1.3.1.12
   Nicotinamide adenine dinucleotide + Prephenate => 3-(4-hydroxyphenyl)pyruvate + Carbon dioxide + Nicotinamide adenine dinucleotide - reduced  (cytosol)
   Genes: 869684.5.3558_10_23.peg

18. PrephenateNADP+ oxidoreductase(decarboxylating), EC 1.3.1.13
   Nicotinamide adenine dinucleotide phosphate + Prephenate => 3-(4-hydroxyphenyl)pyruvate + Carbon dioxide + Nicotinamide adenine dinucleotide phosphate - reduced  (cytosol)
   Genes: EC50959_RS08825

19. Tyramine:Oxygen Oxidoreductase (Deaminating) (Flavin-Containing) (Cytosol), EC 1.4.3.21, 1.4.3.4, 1.4.9.2, 1.4.99.4
   Water + O2 + Tyramine => (4-hydroxyphenyl)acetaldehyde + Hydrogen peroxide + Ammonium  (cytosol)
   Genes: EC50959_RS02435

Subsystem: Tyrosine metabolism